Model Exported from COBRA Toolbox (emilpaulitz/PCM): lipid remodeling, cold stress (part 1 of 2)
Organism: an organism or community that the file does not name
153 reactions and 2 genes.

1. phytyl ester synthase (PES_pg1), EC 2.3.1.-
   [FA0706] 16:0-acp [Hexadecanoyl-[acyl-carrier-protein]] [chloroplast] + [GL0201] DG(16:0/16:0) [chloroplastMembrane] -> holo-[acyl-carrier-protein] [chloroplast] + [GL0301] TG(16:0/16:0/16:0) [plastoglobuli]
   Genes: ATBur_0_1G49650 or ATBur_0_3G35840

2. phytyl ester synthase (PES_pg10), EC 2.3.1.-
   [FA0706] 16:0-acp [Hexadecanoyl-[acyl-carrier-protein]] [chloroplast] + [GL0201] DG(18:1(9Z)/16:2(7Z,10Z)), prokaryotic [chloroplastMembrane] -> holo-[acyl-carrier-protein] [chloroplast] + [GL0301] TG(16:0_16:2(7Z,10Z)_18:1(9Z)) [plastoglobuli]
   Genes: ATBur_0_1G49650 or ATBur_0_3G35840

3. phytyl ester synthase (PES_pg100), EC 2.3.1.-
   [FA0706] 18:1(9Z)-acp [Oleoyl-(acyl-carrier-protein)] [chloroplast] + [GL0201] DG(16:2(7Z,10Z)/16:2(7Z,10Z)) [chloroplastMembrane] -> holo-[acyl-carrier-protein] [chloroplast] + [GL0301] TG(16:2(7Z,10Z)_16:2(7Z,10Z)_18:1(9Z)) [plastoglobuli]
   Genes: ATBur_0_1G49650 or ATBur_0_3G35840

4. phytyl ester synthase (PES_pg101), EC 2.3.1.-
   [FA0706] 18:1(9Z)-acp [Oleoyl-(acyl-carrier-protein)] [chloroplast] + [GL0201] DG(16:2(7Z,10Z)/16:3(7Z,10Z,13Z)) [chloroplastMembrane] -> holo-[acyl-carrier-protein] [chloroplast] + [GL0301] TG(16:2(7Z,10Z)_16:3(7Z,10Z,13Z)_18:1(9Z)) [plastoglobuli]
   Genes: ATBur_0_1G49650 or ATBur_0_3G35840

5. phytyl ester synthase (PES_pg102), EC 2.3.1.-
   [FA0706] 18:1(9Z)-acp [Oleoyl-(acyl-carrier-protein)] [chloroplast] + [GL0201] DG(18:1(9Z)/16:0), prokaryotic [chloroplastMembrane] -> holo-[acyl-carrier-protein] [chloroplast] + [GL0301] TG(18:1(9Z)/16:0/18:1(9Z)) [plastoglobuli]
   Genes: ATBur_0_1G49650 or ATBur_0_3G35840

6. phytyl ester synthase (PES_pg103), EC 2.3.1.-
   [FA0706] 18:1(9Z)-acp [Oleoyl-(acyl-carrier-protein)] [chloroplast] + [GL0201] DG(18:1(9Z)/16:1(7Z)), prokaryotic [chloroplastMembrane] -> holo-[acyl-carrier-protein] [chloroplast] + [GL0301] TG(18:1(9Z)/16:1(7Z)/18:1(9Z)) [plastoglobuli]
   Genes: ATBur_0_1G49650 or ATBur_0_3G35840

7. phytyl ester synthase (PES_pg105), EC 2.3.1.-
   [FA0706] 18:1(9Z)-acp [Oleoyl-(acyl-carrier-protein)] [chloroplast] + [GL0201] DG(18:1(9Z)/16:2(7Z,10Z)), prokaryotic [chloroplastMembrane] -> holo-[acyl-carrier-protein] [chloroplast] + [GL0301] TG(18:1(9Z)/16:2(7Z,10Z)/18:1(9Z)) [plastoglobuli]
   Genes: ATBur_0_1G49650 or ATBur_0_3G35840

8. phytyl ester synthase (PES_pg106), EC 2.3.1.-
   [FA0706] 18:1(9Z)-acp [Oleoyl-(acyl-carrier-protein)] [chloroplast] + [GL0201] DG(18:2(9Z,12Z)/16:1(7Z)), prokaryotic [chloroplastMembrane] -> holo-[acyl-carrier-protein] [chloroplast] + [GL0301] TG(16:1(7Z)_18:1(9Z)_18:2(9Z,12Z)) [plastoglobuli]
   Genes: ATBur_0_1G49650 or ATBur_0_3G35840

9. phytyl ester synthase (PES_pg107), EC 2.3.1.-
   [FA0706] 18:1(9Z)-acp [Oleoyl-(acyl-carrier-protein)] [chloroplast] + [GL0201] DG(18:2(9Z,12Z)/16:2(7Z,10Z)), prokaryotic [chloroplastMembrane] -> holo-[acyl-carrier-protein] [chloroplast] + [GL0301] TG(16:2(7Z,10Z)_18:1(9Z)_18:2(9Z,12Z)) [plastoglobuli]
   Genes: ATBur_0_1G49650 or ATBur_0_3G35840

10. phytyl ester synthase (PES_pg108), EC 2.3.1.-
   [FA0706] 18:1(9Z)-acp [Oleoyl-(acyl-carrier-protein)] [chloroplast] + [GL0201] DG(18:2(9Z,12Z)/16:3(7Z,10Z,13Z)), prokaryotic [chloroplastMembrane] -> holo-[acyl-carrier-protein] [chloroplast] + [GL0301] TG(16:3(7Z,10Z,13Z)_18:1(9Z)_18:2(9Z,12Z)) [plastoglobuli]
   Genes: ATBur_0_1G49650 or ATBur_0_3G35840

11. phytyl ester synthase (PES_pg109), EC 2.3.1.-
   [FA0706] 18:1(9Z)-acp [Oleoyl-(acyl-carrier-protein)] [chloroplast] + [GL0201] DG(18:3(9Z,12Z,15Z)/16:2(7Z,10Z)), prokaryotic [chloroplastMembrane] -> holo-[acyl-carrier-protein] [chloroplast] + [GL0301] TG(16:2(7Z,10Z)_18:1(9Z)_18:3(9Z,12Z,15Z)) [plastoglobuli]
   Genes: ATBur_0_1G49650 or ATBur_0_3G35840

12. phytyl ester synthase (PES_pg11), EC 2.3.1.-
   [FA0706] 16:0-acp [Hexadecanoyl-[acyl-carrier-protein]] [chloroplast] + [GL0201] DG(18:2(9Z,12Z)/16:1(7Z)), prokaryotic [chloroplastMembrane] -> holo-[acyl-carrier-protein] [chloroplast] + [GL0301] TG(16:0_16:1(7Z)_18:2(9Z,12Z)) [plastoglobuli]
   Genes: ATBur_0_1G49650 or ATBur_0_3G35840

13. phytyl ester synthase (PES_pg110), EC 2.3.1.-
   [FA0706] 18:1(9Z)-acp [Oleoyl-(acyl-carrier-protein)] [chloroplast] + [GL0201] DG(18:3(9Z,12Z,15Z)/16:3(7Z,10Z,13Z)), prokaryotic [chloroplastMembrane] -> holo-[acyl-carrier-protein] [chloroplast] + [GL0301] TG(18:3(9Z,12Z,15Z)/16:3(7Z,10Z,13Z)/18:1(9Z)) [plastoglobuli]
   Genes: ATBur_0_1G49650 or ATBur_0_3G35840

14. phytyl ester synthase (PES_pg111), EC 2.3.1.-
   [FA0706] 18:1(9Z)-acp [Oleoyl-(acyl-carrier-protein)] [chloroplast] + [GL0201] DG(18:1(9Z)_18:2(9Z,12Z)) [chloroplastMembrane] -> holo-[acyl-carrier-protein] [chloroplast] + [GL0301] TG(18:1(9Z)/18:2(9Z,12Z)/18:1(9Z)) [plastoglobuli]
   Genes: ATBur_0_1G49650 or ATBur_0_3G35840

15. phytyl ester synthase (PES_pg112), EC 2.3.1.-
   [FA0706] 18:1(9Z)-acp [Oleoyl-(acyl-carrier-protein)] [chloroplast] + [GL0201] DG(18:2(9Z,12Z)/18:2(9Z,12Z)) [chloroplastMembrane] -> holo-[acyl-carrier-protein] [chloroplast] + [GL0301] TG(18:1(9Z)_18:2(9Z,12Z)_18:2(9Z,12Z)) [plastoglobuli]
   Genes: ATBur_0_1G49650 or ATBur_0_3G35840

16. phytyl ester synthase (PES_pg113), EC 2.3.1.-
   [FA0706] 18:1(9Z)-acp [Oleoyl-(acyl-carrier-protein)] [chloroplast] + [GL0201] DG(18:2(9Z,12Z)_18:3(9Z,12Z,15Z)) [chloroplastMembrane] -> holo-[acyl-carrier-protein] [chloroplast] + [GL0301] TG(18:1(9Z)_18:2(9Z,12Z)_18:3(9Z,12Z,15Z)) [plastoglobuli]
   Genes: ATBur_0_1G49650 or ATBur_0_3G35840

17. phytyl ester synthase (PES_pg114), EC 2.3.1.-
   [FA0706] 18:1(9Z)-acp [Oleoyl-(acyl-carrier-protein)] [chloroplast] + [GL0201] DG(18:3(9Z,12Z,15Z)/18:3(9Z,12Z,15Z)) [chloroplastMembrane] -> holo-[acyl-carrier-protein] [chloroplast] + [GL0301] TG(18:3(9Z,12Z,15Z)/18:3(9Z,12Z,15Z)/18:1(9Z)) [plastoglobuli]
   Genes: ATBur_0_1G49650 or ATBur_0_3G35840

18. phytyl ester synthase (PES_pg115), EC 2.3.1.-
   [FA0705] CoA 18:2(9Z,12Z) [Linoleoyl-CoA] [chloroplastMembrane] + [GL0201] DG(16:0/16:0) [chloroplastMembrane] -> CoA [chloroplast] + [GL0301] TG(16:0/16:0/18:2(9Z,12Z)) [plastoglobuli]
   Genes: ATBur_0_1G49650 or ATBur_0_3G35840

19. phytyl ester synthase (PES_pg116), EC 2.3.1.-
   [FA0705] CoA 18:2(9Z,12Z) [Linoleoyl-CoA] [chloroplastMembrane] + [GL0201] DG(16:1(7Z)_16:0) [chloroplastMembrane] -> CoA [chloroplast] + [GL0301] TG(16:0_16:1(7Z)_18:2(9Z,12Z)) [plastoglobuli]
   Genes: ATBur_0_1G49650 or ATBur_0_3G35840

20. phytyl ester synthase (PES_pg117), EC 2.3.1.-
   [FA0705] CoA 18:2(9Z,12Z) [Linoleoyl-CoA] [chloroplastMembrane] + [GL0201] DG(16:1(7Z)/16:1(7Z)) [chloroplastMembrane] -> CoA [chloroplast] + [GL0301] TG(16:1(7Z)_16:1(7Z)_18:2(9Z,12Z)) [plastoglobuli]
   Genes: ATBur_0_1G49650 or ATBur_0_3G35840

21. phytyl ester synthase (PES_pg118), EC 2.3.1.-
   [FA0705] CoA 18:2(9Z,12Z) [Linoleoyl-CoA] [chloroplastMembrane] + [GL0201] DG(16:1(7Z)_16:2(7Z,10Z)) [chloroplastMembrane] -> CoA [chloroplast] + [GL0301] TG(16:1(7Z)_16:2(7Z,10Z)_18:2(9Z,12Z)) [plastoglobuli]
   Genes: ATBur_0_1G49650 or ATBur_0_3G35840

22. phytyl ester synthase (PES_pg119), EC 2.3.1.-
   [FA0705] CoA 18:2(9Z,12Z) [Linoleoyl-CoA] [chloroplastMembrane] + [GL0201] DG(16:2(7Z,10Z)/16:2(7Z,10Z)) [chloroplastMembrane] -> CoA [chloroplast] + [GL0301] TG(16:2(7Z,10Z)_16:2(7Z,10Z)_18:2(9Z,12Z)) [plastoglobuli]
   Genes: ATBur_0_1G49650 or ATBur_0_3G35840

23. phytyl ester synthase (PES_pg12), EC 2.3.1.-
   [FA0706] 16:0-acp [Hexadecanoyl-[acyl-carrier-protein]] [chloroplast] + [GL0201] DG(18:2(9Z,12Z)/16:2(7Z,10Z)), prokaryotic [chloroplastMembrane] -> holo-[acyl-carrier-protein] [chloroplast] + [GL0301] TG(18:2(9Z,12Z)/16:2(7Z,10Z)/16:0) [plastoglobuli]
   Genes: ATBur_0_1G49650 or ATBur_0_3G35840

24. phytyl ester synthase (PES_pg120), EC 2.3.1.-
   [FA0705] CoA 18:2(9Z,12Z) [Linoleoyl-CoA] [chloroplastMembrane] + [GL0201] DG(16:2(7Z,10Z)/16:3(7Z,10Z,13Z)) [chloroplastMembrane] -> CoA [chloroplast] + [GL0301] TG(16:2(7Z,10Z)_16:3(7Z,10Z,13Z)_18:2(9Z,12Z)) [plastoglobuli]
   Genes: ATBur_0_1G49650 or ATBur_0_3G35840

25. phytyl ester synthase (PES_pg121), EC 2.3.1.-
   [FA0705] CoA 18:2(9Z,12Z) [Linoleoyl-CoA] [chloroplastMembrane] + [GL0201] DG(18:1(9Z)/16:0), prokaryotic [chloroplastMembrane] -> CoA [chloroplast] + [GL0301] TG(16:0_18:1(9Z)_18:2(9Z,12Z)) [plastoglobuli]
   Genes: ATBur_0_1G49650 or ATBur_0_3G35840

26. phytyl ester synthase (PES_pg122), EC 2.3.1.-
   [FA0705] CoA 18:2(9Z,12Z) [Linoleoyl-CoA] [chloroplastMembrane] + [GL0201] DG(18:1(9Z)/16:1(7Z)), prokaryotic [chloroplastMembrane] -> CoA [chloroplast] + [GL0301] TG(16:1(7Z)_18:1(9Z)_18:2(9Z,12Z)) [plastoglobuli]
   Genes: ATBur_0_1G49650 or ATBur_0_3G35840

27. phytyl ester synthase (PES_pg124), EC 2.3.1.-
   [FA0705] CoA 18:2(9Z,12Z) [Linoleoyl-CoA] [chloroplastMembrane] + [GL0201] DG(18:1(9Z)/16:2(7Z,10Z)), prokaryotic [chloroplastMembrane] -> CoA [chloroplast] + [GL0301] TG(16:2(7Z,10Z)_18:1(9Z)_18:2(9Z,12Z)) [plastoglobuli]
   Genes: ATBur_0_1G49650 or ATBur_0_3G35840

28. phytyl ester synthase (PES_pg125), EC 2.3.1.-
   [FA0705] CoA 18:2(9Z,12Z) [Linoleoyl-CoA] [chloroplastMembrane] + [GL0201] DG(18:2(9Z,12Z)/16:1(7Z)), prokaryotic [chloroplastMembrane] -> CoA [chloroplast] + [GL0301] TG(16:1(7Z)_18:2(9Z,12Z)_18:2(9Z,12Z)) [plastoglobuli]
   Genes: ATBur_0_1G49650 or ATBur_0_3G35840

29. phytyl ester synthase (PES_pg126), EC 2.3.1.-
   [FA0705] CoA 18:2(9Z,12Z) [Linoleoyl-CoA] [chloroplastMembrane] + [GL0201] DG(18:2(9Z,12Z)/16:2(7Z,10Z)), prokaryotic [chloroplastMembrane] -> CoA [chloroplast] + [GL0301] TG(16:2(7Z,10Z)_18:2(9Z,12Z)_18:2(9Z,12Z)) [plastoglobuli]
   Genes: ATBur_0_1G49650 or ATBur_0_3G35840

30. phytyl ester synthase (PES_pg127), EC 2.3.1.-
   [FA0705] CoA 18:2(9Z,12Z) [Linoleoyl-CoA] [chloroplastMembrane] + [GL0201] DG(18:2(9Z,12Z)/16:3(7Z,10Z,13Z)), prokaryotic [chloroplastMembrane] -> CoA [chloroplast] + [GL0301] TG(16:3(7Z,10Z,13Z)_18:2(9Z,12Z)_18:2(9Z,12Z)) [plastoglobuli]
   Genes: ATBur_0_1G49650 or ATBur_0_3G35840

31. phytyl ester synthase (PES_pg128), EC 2.3.1.-
   [FA0705] CoA 18:2(9Z,12Z) [Linoleoyl-CoA] [chloroplastMembrane] + [GL0201] DG(18:3(9Z,12Z,15Z)/16:2(7Z,10Z)), prokaryotic [chloroplastMembrane] -> CoA [chloroplast] + [GL0301] TG(16:2(7Z,10Z)_18:2(9Z,12Z)_18:3(9Z,12Z,15Z)) [plastoglobuli]
   Genes: ATBur_0_1G49650 or ATBur_0_3G35840

32. phytyl ester synthase (PES_pg129), EC 2.3.1.-
   [FA0705] CoA 18:2(9Z,12Z) [Linoleoyl-CoA] [chloroplastMembrane] + [GL0201] DG(18:3(9Z,12Z,15Z)/16:3(7Z,10Z,13Z)), prokaryotic [chloroplastMembrane] -> CoA [chloroplast] + [GL0301] TG(16:3(7Z,10Z,13Z)_18:2(9Z,12Z)_18:3(9Z,12Z,15Z)) [plastoglobuli]
   Genes: ATBur_0_1G49650 or ATBur_0_3G35840

33. phytyl ester synthase (PES_pg13), EC 2.3.1.-
   [FA0706] 16:0-acp [Hexadecanoyl-[acyl-carrier-protein]] [chloroplast] + [GL0201] DG(18:2(9Z,12Z)/16:3(7Z,10Z,13Z)), prokaryotic [chloroplastMembrane] -> holo-[acyl-carrier-protein] [chloroplast] + [GL0301] TG(18:2(9Z,12Z)/16:3(7Z,10Z,13Z)/16:0) [plastoglobuli]
   Genes: ATBur_0_1G49650 or ATBur_0_3G35840

34. phytyl ester synthase (PES_pg130), EC 2.3.1.-
   [FA0705] CoA 18:2(9Z,12Z) [Linoleoyl-CoA] [chloroplastMembrane] + [GL0201] DG(18:1(9Z)_18:2(9Z,12Z)) [chloroplastMembrane] -> CoA [chloroplast] + [GL0301] TG(18:1(9Z)_18:2(9Z,12Z)_18:2(9Z,12Z)) [plastoglobuli]
   Genes: ATBur_0_1G49650 or ATBur_0_3G35840

35. phytyl ester synthase (PES_pg131), EC 2.3.1.-
   [FA0705] CoA 18:2(9Z,12Z) [Linoleoyl-CoA] [chloroplastMembrane] + [GL0201] DG(18:2(9Z,12Z)/18:2(9Z,12Z)) [chloroplastMembrane] -> CoA [chloroplast] + [GL0301] TG(18:2(9Z,12Z)/18:2(9Z,12Z)/18:2(9Z,12Z)) [plastoglobuli]
   Genes: ATBur_0_1G49650 or ATBur_0_3G35840

36. phytyl ester synthase (PES_pg132), EC 2.3.1.-
   [FA0705] CoA 18:2(9Z,12Z) [Linoleoyl-CoA] [chloroplastMembrane] + [GL0201] DG(18:2(9Z,12Z)_18:3(9Z,12Z,15Z)) [chloroplastMembrane] -> CoA [chloroplast] + [GL0301] TG(18:2(9Z,12Z)_18:2(9Z,12Z)_18:3(9Z,12Z,15Z)) [plastoglobuli]
   Genes: ATBur_0_1G49650 or ATBur_0_3G35840

37. phytyl ester synthase (PES_pg133), EC 2.3.1.-
   [FA0705] CoA 18:2(9Z,12Z) [Linoleoyl-CoA] [chloroplastMembrane] + [GL0201] DG(18:3(9Z,12Z,15Z)/18:3(9Z,12Z,15Z)) [chloroplastMembrane] -> CoA [chloroplast] + [GL0301] TG(18:2(9Z,12Z)_18:3(9Z,12Z,15Z)_18:3(9Z,12Z,15Z)) [plastoglobuli]
   Genes: ATBur_0_1G49650 or ATBur_0_3G35840

38. phytyl ester synthase (PES_pg134), EC 2.3.1.-
   [FA0705] CoA 18:3(9Z,12Z,15Z) [Linolenoyl-CoA] [chloroplastMembrane] + [GL0201] DG(16:0/16:0) [chloroplastMembrane] -> CoA [chloroplast] + [GL0301] TG(16:0_16:0_18:3(9Z,12Z,15Z)) [plastoglobuli]
   Genes: ATBur_0_1G49650 or ATBur_0_3G35840

39. phytyl ester synthase (PES_pg135), EC 2.3.1.-
   [FA0705] CoA 18:3(9Z,12Z,15Z) [Linolenoyl-CoA] [chloroplastMembrane] + [GL0201] DG(16:1(7Z)_16:0) [chloroplastMembrane] -> CoA [chloroplast] + [GL0301] TG(16:0_16:1(7Z)_18:3(9Z,12Z,15Z)) [plastoglobuli]
   Genes: ATBur_0_1G49650 or ATBur_0_3G35840

40. phytyl ester synthase (PES_pg136), EC 2.3.1.-
   [FA0705] CoA 18:3(9Z,12Z,15Z) [Linolenoyl-CoA] [chloroplastMembrane] + [GL0201] DG(16:1(7Z)/16:1(7Z)) [chloroplastMembrane] -> CoA [chloroplast] + [GL0301] TG(16:1(7Z)/16:1(7Z)/18:3(9Z,12Z,15Z)) [plastoglobuli]
   Genes: ATBur_0_1G49650 or ATBur_0_3G35840

41. phytyl ester synthase (PES_pg137), EC 2.3.1.-
   [FA0705] CoA 18:3(9Z,12Z,15Z) [Linolenoyl-CoA] [chloroplastMembrane] + [GL0201] DG(16:1(7Z)_16:2(7Z,10Z)) [chloroplastMembrane] -> CoA [chloroplast] + [GL0301] TG(16:1(7Z)_16:2(7Z,10Z)_18:3(9Z,12Z,15Z)) [plastoglobuli]
   Genes: ATBur_0_1G49650 or ATBur_0_3G35840

42. phytyl ester synthase (PES_pg138), EC 2.3.1.-
   [FA0705] CoA 18:3(9Z,12Z,15Z) [Linolenoyl-CoA] [chloroplastMembrane] + [GL0201] DG(16:2(7Z,10Z)/16:2(7Z,10Z)) [chloroplastMembrane] -> CoA [chloroplast] + [GL0301] TG(16:2(7Z,10Z)_16:2(7Z,10Z)_18:3(9Z,12Z,15Z)) [plastoglobuli]
   Genes: ATBur_0_1G49650 or ATBur_0_3G35840

43. phytyl ester synthase (PES_pg139), EC 2.3.1.-
   [FA0705] CoA 18:3(9Z,12Z,15Z) [Linolenoyl-CoA] [chloroplastMembrane] + [GL0201] DG(16:2(7Z,10Z)/16:3(7Z,10Z,13Z)) [chloroplastMembrane] -> CoA [chloroplast] + [GL0301] TG(16:2(7Z,10Z)_16:3(7Z,10Z,13Z)_18:3(9Z,12Z,15Z)) [plastoglobuli]
   Genes: ATBur_0_1G49650 or ATBur_0_3G35840

44. phytyl ester synthase (PES_pg14), EC 2.3.1.-
   [FA0706] 16:0-acp [Hexadecanoyl-[acyl-carrier-protein]] [chloroplast] + [GL0201] DG(18:3(9Z,12Z,15Z)/16:2(7Z,10Z)), prokaryotic [chloroplastMembrane] -> holo-[acyl-carrier-protein] [chloroplast] + [GL0301] TG(16:0_16:2(7Z,10Z)_18:3(9Z,12Z,15Z)) [plastoglobuli]
   Genes: ATBur_0_1G49650 or ATBur_0_3G35840

45. phytyl ester synthase (PES_pg140), EC 2.3.1.-
   [FA0705] CoA 18:3(9Z,12Z,15Z) [Linolenoyl-CoA] [chloroplastMembrane] + [GL0201] DG(18:1(9Z)/16:0), prokaryotic [chloroplastMembrane] -> CoA [chloroplast] + [GL0301] TG(16:0_18:1(9Z)_18:3(9Z,12Z,15Z)) [plastoglobuli]
   Genes: ATBur_0_1G49650 or ATBur_0_3G35840

46. phytyl ester synthase (PES_pg141), EC 2.3.1.-
   [FA0705] CoA 18:3(9Z,12Z,15Z) [Linolenoyl-CoA] [chloroplastMembrane] + [GL0201] DG(18:1(9Z)/16:1(7Z)), prokaryotic [chloroplastMembrane] -> CoA [chloroplast] + [GL0301] TG(18:1(9Z)/16:1(7Z)/18:3(9Z,12Z,15Z)) [plastoglobuli]
   Genes: ATBur_0_1G49650 or ATBur_0_3G35840

47. phytyl ester synthase (PES_pg143), EC 2.3.1.-
   [FA0705] CoA 18:3(9Z,12Z,15Z) [Linolenoyl-CoA] [chloroplastMembrane] + [GL0201] DG(18:1(9Z)/16:2(7Z,10Z)), prokaryotic [chloroplastMembrane] -> CoA [chloroplast] + [GL0301] TG(16:2(7Z,10Z)_18:1(9Z)_18:3(9Z,12Z,15Z)) [plastoglobuli]
   Genes: ATBur_0_1G49650 or ATBur_0_3G35840

48. phytyl ester synthase (PES_pg144), EC 2.3.1.-
   [FA0705] CoA 18:3(9Z,12Z,15Z) [Linolenoyl-CoA] [chloroplastMembrane] + [GL0201] DG(18:2(9Z,12Z)/16:1(7Z)), prokaryotic [chloroplastMembrane] -> CoA [chloroplast] + [GL0301] TG(16:1(7Z)_18:2(9Z,12Z)_18:3(9Z,12Z,15Z)) [plastoglobuli]
   Genes: ATBur_0_1G49650 or ATBur_0_3G35840

49. phytyl ester synthase (PES_pg145), EC 2.3.1.-
   [FA0705] CoA 18:3(9Z,12Z,15Z) [Linolenoyl-CoA] [chloroplastMembrane] + [GL0201] DG(18:2(9Z,12Z)/16:2(7Z,10Z)), prokaryotic [chloroplastMembrane] -> CoA [chloroplast] + [GL0301] TG(16:2(7Z,10Z)_18:2(9Z,12Z)_18:3(9Z,12Z,15Z)) [plastoglobuli]
   Genes: ATBur_0_1G49650 or ATBur_0_3G35840

50. phytyl ester synthase (PES_pg146), EC 2.3.1.-
   [FA0705] CoA 18:3(9Z,12Z,15Z) [Linolenoyl-CoA] [chloroplastMembrane] + [GL0201] DG(18:2(9Z,12Z)/16:3(7Z,10Z,13Z)), prokaryotic [chloroplastMembrane] -> CoA [chloroplast] + [GL0301] TG(16:3(7Z,10Z,13Z)_18:2(9Z,12Z)_18:3(9Z,12Z,15Z)) [plastoglobuli]
   Genes: ATBur_0_1G49650 or ATBur_0_3G35840

51. phytyl ester synthase (PES_pg147), EC 2.3.1.-
   [FA0705] CoA 18:3(9Z,12Z,15Z) [Linolenoyl-CoA] [chloroplastMembrane] + [GL0201] DG(18:3(9Z,12Z,15Z)/16:2(7Z,10Z)), prokaryotic [chloroplastMembrane] -> CoA [chloroplast] + [GL0301] TG(16:2(7Z,10Z)_18:3(9Z,12Z,15Z)_18:3(9Z,12Z,15Z)) [plastoglobuli]
   Genes: ATBur_0_1G49650 or ATBur_0_3G35840

52. phytyl ester synthase (PES_pg148), EC 2.3.1.-
   [FA0705] CoA 18:3(9Z,12Z,15Z) [Linolenoyl-CoA] [chloroplastMembrane] + [GL0201] DG(18:3(9Z,12Z,15Z)/16:3(7Z,10Z,13Z)), prokaryotic [chloroplastMembrane] -> CoA [chloroplast] + [GL0301] TG(16:3(7Z,10Z,13Z)_18:3(9Z,12Z,15Z)_18:3(9Z,12Z,15Z)) [plastoglobuli]
   Genes: ATBur_0_1G49650 or ATBur_0_3G35840

53. phytyl ester synthase (PES_pg149), EC 2.3.1.-
   [FA0705] CoA 18:3(9Z,12Z,15Z) [Linolenoyl-CoA] [chloroplastMembrane] + [GL0201] DG(18:1(9Z)_18:2(9Z,12Z)) [chloroplastMembrane] -> CoA [chloroplast] + [GL0301] TG(18:1(9Z)_18:2(9Z,12Z)_18:3(9Z,12Z,15Z)) [plastoglobuli]
   Genes: ATBur_0_1G49650 or ATBur_0_3G35840

54. phytyl ester synthase (PES_pg15), EC 2.3.1.-
   [FA0706] 16:0-acp [Hexadecanoyl-[acyl-carrier-protein]] [chloroplast] + [GL0201] DG(18:3(9Z,12Z,15Z)/16:3(7Z,10Z,13Z)), prokaryotic [chloroplastMembrane] -> holo-[acyl-carrier-protein] [chloroplast] + [GL0301] TG(16:0_16:3(7Z,10Z,13Z)_18:3(9Z,12Z,15Z)) [plastoglobuli]
   Genes: ATBur_0_1G49650 or ATBur_0_3G35840

55. phytyl ester synthase (PES_pg150), EC 2.3.1.-
   [FA0705] CoA 18:3(9Z,12Z,15Z) [Linolenoyl-CoA] [chloroplastMembrane] + [GL0201] DG(18:2(9Z,12Z)/18:2(9Z,12Z)) [chloroplastMembrane] -> CoA [chloroplast] + [GL0301] TG(18:2(9Z,12Z)_18:2(9Z,12Z)_18:3(9Z,12Z,15Z)) [plastoglobuli]
   Genes: ATBur_0_1G49650 or ATBur_0_3G35840

56. phytyl ester synthase (PES_pg151), EC 2.3.1.-
   [FA0705] CoA 18:3(9Z,12Z,15Z) [Linolenoyl-CoA] [chloroplastMembrane] + [GL0201] DG(18:2(9Z,12Z)_18:3(9Z,12Z,15Z)) [chloroplastMembrane] -> CoA [chloroplast] + [GL0301] TG(18:2(9Z,12Z)_18:3(9Z,12Z,15Z)_18:3(9Z,12Z,15Z)) [plastoglobuli]
   Genes: ATBur_0_1G49650 or ATBur_0_3G35840

57. phytyl ester synthase (PES_pg152), EC 2.3.1.-
   [FA0705] CoA 18:3(9Z,12Z,15Z) [Linolenoyl-CoA] [chloroplastMembrane] + [GL0201] DG(18:3(9Z,12Z,15Z)/18:3(9Z,12Z,15Z)) [chloroplastMembrane] -> CoA [chloroplast] + [GL0301] TG(18:3(9Z,12Z,15Z)/18:3(9Z,12Z,15Z)/18:3(9Z,12Z,15Z)) [plastoglobuli]
   Genes: ATBur_0_1G49650 or ATBur_0_3G35840

58. phytyl ester synthase (PES_pg16), EC 2.3.1.-
   [FA0706] 16:0-acp [Hexadecanoyl-[acyl-carrier-protein]] [chloroplast] + [GL0201] DG(18:1(9Z)_18:2(9Z,12Z)) [chloroplastMembrane] -> holo-[acyl-carrier-protein] [chloroplast] + [GL0301] TG(16:0_18:1(9Z)_18:2(9Z,12Z)) [plastoglobuli]
   Genes: ATBur_0_1G49650 or ATBur_0_3G35840

59. phytyl ester synthase (PES_pg17), EC 2.3.1.-
   [FA0706] 16:0-acp [Hexadecanoyl-[acyl-carrier-protein]] [chloroplast] + [GL0201] DG(18:2(9Z,12Z)/18:2(9Z,12Z)) [chloroplastMembrane] -> holo-[acyl-carrier-protein] [chloroplast] + [GL0301] TG(18:2(9Z,12Z)/18:2(9Z,12Z)/16:0) [plastoglobuli]
   Genes: ATBur_0_1G49650 or ATBur_0_3G35840

60. phytyl ester synthase (PES_pg18), EC 2.3.1.-
   [FA0706] 16:0-acp [Hexadecanoyl-[acyl-carrier-protein]] [chloroplast] + [GL0201] DG(18:2(9Z,12Z)_18:3(9Z,12Z,15Z)) [chloroplastMembrane] -> holo-[acyl-carrier-protein] [chloroplast] + [GL0301] TG(16:0_18:2(9Z,12Z)_18:3(9Z,12Z,15Z)) [plastoglobuli]
   Genes: ATBur_0_1G49650 or ATBur_0_3G35840

61. phytyl ester synthase (PES_pg19), EC 2.3.1.-
   [FA0706] 16:0-acp [Hexadecanoyl-[acyl-carrier-protein]] [chloroplast] + [GL0201] DG(18:3(9Z,12Z,15Z)/18:3(9Z,12Z,15Z)) [chloroplastMembrane] -> holo-[acyl-carrier-protein] [chloroplast] + [GL0301] TG(16:0_18:3(9Z,12Z,15Z)_18:3(9Z,12Z,15Z)) [plastoglobuli]
   Genes: ATBur_0_1G49650 or ATBur_0_3G35840

62. phytyl ester synthase (PES_pg2), EC 2.3.1.-
   [FA0706] 16:0-acp [Hexadecanoyl-[acyl-carrier-protein]] [chloroplast] + [GL0201] DG(16:1(7Z)_16:0) [chloroplastMembrane] -> holo-[acyl-carrier-protein] [chloroplast] + [GL0301] TG(16:0_16:0_16:1(7Z)) [plastoglobuli]
   Genes: ATBur_0_1G49650 or ATBur_0_3G35840

63. phytyl ester synthase (PES_pg20), EC 2.3.1.-
   [FA0705] CoA 16:1(7Z) [cis-hexadec-7-enoyl-CoA] [chloroplastMembrane] + [GL0201] DG(16:0/16:0) [chloroplastMembrane] -> CoA [chloroplast] + [GL0301] TG(16:0_16:0_16:1(7Z)) [plastoglobuli]
   Genes: ATBur_0_1G49650 or ATBur_0_3G35840

64. phytyl ester synthase (PES_pg21), EC 2.3.1.-
   [FA0705] CoA 16:1(7Z) [cis-hexadec-7-enoyl-CoA] [chloroplastMembrane] + [GL0201] DG(16:1(7Z)_16:0) [chloroplastMembrane] -> CoA [chloroplast] + [GL0301] TG(16:0_16:1(7Z)_16:1(7Z)) [plastoglobuli]
   Genes: ATBur_0_1G49650 or ATBur_0_3G35840

65. phytyl ester synthase (PES_pg22), EC 2.3.1.-
   [FA0705] CoA 16:1(7Z) [cis-hexadec-7-enoyl-CoA] [chloroplastMembrane] + [GL0201] DG(16:1(7Z)/16:1(7Z)) [chloroplastMembrane] -> CoA [chloroplast] + [GL0301] TG(16:1(7Z)/16:1(7Z)/16:1(7Z)) [plastoglobuli]
   Genes: ATBur_0_1G49650 or ATBur_0_3G35840

66. phytyl ester synthase (PES_pg23), EC 2.3.1.-
   [FA0705] CoA 16:1(7Z) [cis-hexadec-7-enoyl-CoA] [chloroplastMembrane] + [GL0201] DG(16:1(7Z)_16:2(7Z,10Z)) [chloroplastMembrane] -> CoA [chloroplast] + [GL0301] TG(16:1(7Z)_16:1(7Z)_16:2(7Z,10Z)) [plastoglobuli]
   Genes: ATBur_0_1G49650 or ATBur_0_3G35840

67. phytyl ester synthase (PES_pg24), EC 2.3.1.-
   [FA0705] CoA 16:1(7Z) [cis-hexadec-7-enoyl-CoA] [chloroplastMembrane] + [GL0201] DG(16:2(7Z,10Z)/16:2(7Z,10Z)) [chloroplastMembrane] -> CoA [chloroplast] + [GL0301] TG(16:1(7Z)_16:2(7Z,10Z)_16:2(7Z,10Z)) [plastoglobuli]
   Genes: ATBur_0_1G49650 or ATBur_0_3G35840

68. phytyl ester synthase (PES_pg25), EC 2.3.1.-
   [FA0705] CoA 16:1(7Z) [cis-hexadec-7-enoyl-CoA] [chloroplastMembrane] + [GL0201] DG(16:2(7Z,10Z)/16:3(7Z,10Z,13Z)) [chloroplastMembrane] -> CoA [chloroplast] + [GL0301] TG(16:1(7Z)_16:2(7Z,10Z)_16:3(7Z,10Z,13Z)) [plastoglobuli]
   Genes: ATBur_0_1G49650 or ATBur_0_3G35840

69. phytyl ester synthase (PES_pg26), EC 2.3.1.-
   [FA0705] CoA 16:1(7Z) [cis-hexadec-7-enoyl-CoA] [chloroplastMembrane] + [GL0201] DG(18:1(9Z)/16:0), prokaryotic [chloroplastMembrane] -> CoA [chloroplast] + [GL0301] TG(16:0_16:1(7Z)_18:1(9Z)) [plastoglobuli]
   Genes: ATBur_0_1G49650 or ATBur_0_3G35840

70. phytyl ester synthase (PES_pg27), EC 2.3.1.-
   [FA0705] CoA 16:1(7Z) [cis-hexadec-7-enoyl-CoA] [chloroplastMembrane] + [GL0201] DG(18:1(9Z)/16:1(7Z)), prokaryotic [chloroplastMembrane] -> CoA [chloroplast] + [GL0301] TG(16:1(7Z)_16:1(7Z)_18:1(9Z)) [plastoglobuli]
   Genes: ATBur_0_1G49650 or ATBur_0_3G35840

71. phytyl ester synthase (PES_pg29), EC 2.3.1.-
   [FA0705] CoA 16:1(7Z) [cis-hexadec-7-enoyl-CoA] [chloroplastMembrane] + [GL0201] DG(18:1(9Z)/16:2(7Z,10Z)), prokaryotic [chloroplastMembrane] -> CoA [chloroplast] + [GL0301] TG(16:1(7Z)_16:2(7Z,10Z)_18:1(9Z)) [plastoglobuli]
   Genes: ATBur_0_1G49650 or ATBur_0_3G35840

72. phytyl ester synthase (PES_pg3), EC 2.3.1.-
   [FA0706] 16:0-acp [Hexadecanoyl-[acyl-carrier-protein]] [chloroplast] + [GL0201] DG(16:1(7Z)/16:1(7Z)) [chloroplastMembrane] -> holo-[acyl-carrier-protein] [chloroplast] + [GL0301] TG(16:0_16:1(7Z)_16:1(7Z)) [plastoglobuli]
   Genes: ATBur_0_1G49650 or ATBur_0_3G35840

73. phytyl ester synthase (PES_pg30), EC 2.3.1.-
   [FA0705] CoA 16:1(7Z) [cis-hexadec-7-enoyl-CoA] [chloroplastMembrane] + [GL0201] DG(18:2(9Z,12Z)/16:1(7Z)), prokaryotic [chloroplastMembrane] -> CoA [chloroplast] + [GL0301] TG(16:1(7Z)_16:1(7Z)_18:2(9Z,12Z)) [plastoglobuli]
   Genes: ATBur_0_1G49650 or ATBur_0_3G35840

74. phytyl ester synthase (PES_pg31), EC 2.3.1.-
   [FA0705] CoA 16:1(7Z) [cis-hexadec-7-enoyl-CoA] [chloroplastMembrane] + [GL0201] DG(18:2(9Z,12Z)/16:2(7Z,10Z)), prokaryotic [chloroplastMembrane] -> CoA [chloroplast] + [GL0301] TG(16:1(7Z)_16:2(7Z,10Z)_18:2(9Z,12Z)) [plastoglobuli]
   Genes: ATBur_0_1G49650 or ATBur_0_3G35840

75. phytyl ester synthase (PES_pg32), EC 2.3.1.-
   [FA0705] CoA 16:1(7Z) [cis-hexadec-7-enoyl-CoA] [chloroplastMembrane] + [GL0201] DG(18:2(9Z,12Z)/16:3(7Z,10Z,13Z)), prokaryotic [chloroplastMembrane] -> CoA [chloroplast] + [GL0301] TG(16:1(7Z)_16:3(7Z,10Z,13Z)_18:2(9Z,12Z)) [plastoglobuli]
   Genes: ATBur_0_1G49650 or ATBur_0_3G35840

76. phytyl ester synthase (PES_pg33), EC 2.3.1.-
   [FA0705] CoA 16:1(7Z) [cis-hexadec-7-enoyl-CoA] [chloroplastMembrane] + [GL0201] DG(18:3(9Z,12Z,15Z)/16:2(7Z,10Z)), prokaryotic [chloroplastMembrane] -> CoA [chloroplast] + [GL0301] TG(16:1(7Z)_16:2(7Z,10Z)_18:3(9Z,12Z,15Z)) [plastoglobuli]
   Genes: ATBur_0_1G49650 or ATBur_0_3G35840

77. phytyl ester synthase (PES_pg34), EC 2.3.1.-
   [FA0705] CoA 16:1(7Z) [cis-hexadec-7-enoyl-CoA] [chloroplastMembrane] + [GL0201] DG(18:3(9Z,12Z,15Z)/16:3(7Z,10Z,13Z)), prokaryotic [chloroplastMembrane] -> CoA [chloroplast] + [GL0301] TG(18:3(9Z,12Z,15Z)/16:3(7Z,10Z,13Z)/16:1(7Z)) [plastoglobuli]
   Genes: ATBur_0_1G49650 or ATBur_0_3G35840

78. phytyl ester synthase (PES_pg35), EC 2.3.1.-
   [FA0705] CoA 16:1(7Z) [cis-hexadec-7-enoyl-CoA] [chloroplastMembrane] + [GL0201] DG(18:1(9Z)_18:2(9Z,12Z)) [chloroplastMembrane] -> CoA [chloroplast] + [GL0301] TG(16:1(7Z)_18:1(9Z)_18:2(9Z,12Z)) [plastoglobuli]
   Genes: ATBur_0_1G49650 or ATBur_0_3G35840